Pentose phosphate pathway in Enterococcus faecalis B3196
Subsystem of AGORA2 Enterococcus faecalis B3196, a genome-scale metabolic model of Enterococcus faecalis B3196, version 2.01. It holds 20 reactions and 16 genes.

1. Deoxyribokinase, EC 2.7.1.15
   ATP + 2-deoxy-D-ribose → 2-deoxy-D-ribose 5-phosphate(2-) + ADP + H+  (cytosol)
   Genes: SOY_RS17695
   Rhea 30874; KEGG R02750; MetaNetX MNXR97781

2. 2-Deoxy-D-ribose-5-phosphate acetaldehyde-lyase, EC 4.1.2.4
   2-deoxy-D-ribose 5-phosphate(2-) ⇌ Acetaldehyde + Glyceraldehyde 3-phosphate  (cytosol)
   Genes: SOY_RS04930
   MetaNetX MNXR50871

3. Transketolase, EC 2.2.1.1
   alpha-D-Ribose 5-phosphate + D-xylulose 5-phosphate(2-) ⇌ Glyceraldehyde 3-phosphate + Sedoheptulose 7-phosphate  (cytosol)
   Genes: 1157396.3.1611_42.peg
   MetaNetX MNXR104868

4. Transketolase, EC 2.2.1.1
   D-Erythrose 4-phosphate + D-xylulose 5-phosphate(2-) ⇌ D-Fructose 6-phosphate + Glyceraldehyde 3-phosphate  (cytosol)
   Genes: 1157396.3.1611_42.peg
   KEGG R01830; MetaNetX MNXR104869

5. ATPSedoheptulose 7-phosphate 1-phosphotransferase, EC 2.7.1.11
   ATP + Sedoheptulose 7-phosphate → ADP + H+ + Sedoheptulose 1,7-bisphosphate  (cytosol)
   Genes: SOY_RS08370
   MetaNetX MNXR4174

6. Sedoheptulose 1,7-bisphosphate D-glyceraldehyde-3-phosphate-lyase, EC 4.1.2.13
   Sedoheptulose 1,7-bisphosphate ⇌ Dihydroxyacetone phosphate + D-Erythrose 4-phosphate  (cytosol)
   Genes: SOY_RS09085
   MetaNetX MNXR2186

7. 2-Deoxy-D-Ribose 1-Phosphate 1, 5-Phosphomutase Ec:5.4.2.7
   2-Deoxy-D-ribose 1-phosphate ⇌ 2-deoxy-D-ribose 5-phosphate(2-)  (cytosol)
   Genes: SOY_RS04970
   MetaNetX MNXR4396

8. glucose 6-phosphate dehydrogenase
   D-Glucose 6-phosphate + NADP+ → 6-phospho-D-glucono-1,5-lactone + H+ + NADPH  (cytosol)
   Genes: SOY_RS08165

9. 6-Phosphogluconolactonase, EC 3.1.1.31
   6-phospho-D-glucono-1,5-lactone + H2O → 6-Phospho-D-gluconate + H+  (cytosol)
   Genes: 1157396.3.1931_32.peg
   Rhea 12559; KEGG R02035; MetaNetX MNXR102539

10. 6-phosphogluconate dehydratase, EC 4.2.1.12
   6-Phospho-D-gluconate → 2-Dehydro-3-deoxy-D-gluconate 6-phosphate + H2O  (cytosol)
   MetaNetX MNXR1874

11. 2-dehydro-3-deoxy-phosphogluconate aldolase, EC 4.1.2.14
   2-Dehydro-3-deoxy-D-gluconate 6-phosphate → Glyceraldehyde 3-phosphate + Pyruvate  (cytosol)

12. Phosphogluconate Dehydrogenase, EC 1.1.1.351, 1.1.1.44
   6-Phospho-D-gluconate + NADP+ → CO2 + NADPH + D-ribulose 5-phosphate(2-)  (cytosol)
   Genes: 1157396.3.1100_18.peg or 1157396.3.3066_18.peg
   Rhea 10119; KEGG R01528; MetaNetX MNXR100389

13. Ribulose 5-Phosphate 3-Epimerase, EC 5.1.3.1
   D-ribulose 5-phosphate(2-) ⇌ D-xylulose 5-phosphate(2-)  (cytosol)
   Genes: SOY_RS18445
   KEGG R01529; MetaNetX MNXR104083

14. Ribose-5-Phosphate Isomerase, EC 5.3.1.6
   alpha-D-Ribose 5-phosphate ⇌ D-ribulose 5-phosphate(2-)  (cytosol)
   Genes: SOY_RS05020
   MetaNetX MNXR104084

15. Glucose dehydrogenase (ubiquinone-8 as acceptor)
   D-glucose [extracellular space] + H2O [extracellular space] + Ubiquinone-8 [cytosol] → D-gluconate [extracellular space] + H+ [extracellular space] + Ubiquinol-8 [cytosol]
   MetaNetX MNXR94190

16. gluconokinase, EC 2.7.1.12
   ATP + D-gluconate → 6-Phospho-D-gluconate + ADP + H+  (cytosol)
   Genes: SOY_RS18965
   Rhea 19436; KEGG R01737; MetaNetX MNXR100390

17. Phosphopentomutase, EC 5.4.2.-, 5.4.2.2, 5.4.2.7
   alpha-D-Ribose 1-phosphate ⇌ alpha-D-Ribose 5-phosphate  (cytosol)
   Genes: SOY_RS04970
   MetaNetX MNXR103115

18. Phosphoribosylpyrophosphate Synthetase, EC 2.7.6.1
   ATP + alpha-D-Ribose 5-phosphate ⇌ AMP + H+ + 5-Phospho-alpha-D-ribose 1-diphosphate  (cytosol)
   Genes: SOY_RS18640 or SOY_RS13410
   MetaNetX MNXR103215

19. Ribokinase, EC 2.7.1.15
   ATP + D-ribose → ADP + H+ + alpha-D-Ribose 5-phosphate  (cytosol)
   Genes: SOY_RS17695
   MetaNetX MNXR103431

20. Xylulokinase, EC 2.7.1.17
   ATP + D-xylulose → ADP + H+ + D-xylulose 5-phosphate(2-)  (cytosol)
   Genes: SOY_RS06040
   KEGG R01639; MetaNetX MNXR105255